One subsystem of AGORA2 Escherichia coli DEC9C, a genome-scale metabolic model of Escherichia coli DEC9C, version 2.01: 12 reactions and 20 genes.

1. S-Alkyl-L-cysteine S-oxide alkyl-sulfenate-lyase
   S-Alkyl-L-cysteine S-oxide ⇌ 2-aminoacrylic acid + Alkyl sulfenate  (cytosol)
   Genes: WP_001341873.1 or BD56_RS07165

2. Adenosine phosphosulfate reductase (Menaquinol), EC 1.8.4.8
   Menaquinol 8 + Phosphoadenosine phosphosulfate → 2 H+ + Menaquinone 8 + adenosine 3,5-bismonophosphate(4-) + Sulfite  (cytosol)
   Genes: 868177.3.3297_12.peg

3. sulfite reductase (NADPH2), EC 1.8.1.2
   5 H+ + 3 NADPH + Sulfite → 3 H2O + Hydrogen sulfide + 3 NADP+  (cytosol)
   Genes: 868177.3.3298_14.peg or 868177.3.3299_15.peg

4. Thiosulfate Sulfurtransferase, EC 2.8.1.1
   hydrogen cyanide + thiosulfate(2-) ⇌ H+ + Sulfite + thiocyanate  (cytosol)
   Genes: BD56_RS05310
   MetaNetX MNXR68599

5. thiol-containing-reductant:hydroperoxide oxidoreductase
   2 Aryl thiol + Hydroperoxide ⇌ H2O + alcohol + Oxidized thiol-containing reductant (R-S-S-R)  (cytosol)
   Genes: WP_001068682.1

6. S-Methyl-3-phospho-1-thio-D-glycerate phosphohydrolase
   H2O + S-Methyl-3-phospho-1-thio-D-glycerate ⇌ H+ + S-Methyl-1-thio-D-glycerate + phosphate  (cytosol)
   Genes: BD56_RS05510 or WP_001031729.1

7. Sulfoacetaldehyde acetyltransferase, EC 2.3.3.15
   phosphate + Sulfoacetaldehyde → Acetyl phosphate + H+ + Sulfite  (cytosol)
   Genes: BD56_RS22070 or WP_001285912.1

8. Sulfate adenyltransferase, EC 2.7.7.4
   ATP + GTP + H2O + sulfate → 5-adenylyl sulfate(2-) + GDP + phosphate + Diphosphate  (cytosol)
   Genes: BD56_RS08890 and (WP_000372108.1 or BD56_RS08885)
   MetaNetX MNXR69878

9. Taurine dioxygenase, EC 1.14.11.17
   2-Oxoglutarate + O2 + Taurine → Aminoacetaldehyde + CO2 + H+ + Sulfite + Succinate  (cytosol)
   Genes: BD56_RS21915
   MetaNetX MNXR69939

10. FMN-dependent monooxygenase taurine
   Reduced FMN + O2 + Taurine → Aminoacetaldehyde + FMN + H2O + H+ + Sulfite  (cytosol)
   Genes: BD56_RS18775 or WP_000055996.1
   MetaNetX MNXR82821

11. AMP,sulfite:thioredoxin-disulfide oxidoreductase(adenosine-5-phosphosulfate-forming), EC 1.8.4.10
   H2O + Phosphoadenosine phosphosulfate + Reduced thioredoxin → AMP + 2 H+ + phosphate + Sulfite + Oxidized thioredoxin  (cytosol)
   Genes: BD56_RS08830 and unknown gene
   MetaNetX MNXR81713

12. Thioredoxin reductase (EC 1.8.1.9)
   H+ + NADPH + Oxidized thioredoxin ⇌ NADP+ + Reduced thioredoxin  (cytosol)
   Genes: WP_000537418.1 or BD56_RS19010
   MetaNetX MNXR84310

Subsystem: Sulfur metabolism